# Glycerolipid metabolism - Aeromonas hydrophila ML09-119
KEGG pathway ahy00561
Organism: Aeromonas hydrophila ML09-119 (Prokaryotes > Bacteria > other Gammaproteobacteria > Aeromonas)
The steps and any description are KEGG's general ones. This genome's genes are matched to them by orthology.
Class: Metabolism > Lipid metabolism

Acylglycerol degradation (module M00098, partly present)
Step 1: Triacylglycerol => 1,2-Diacyl-sn-glycerol. Triacylglycerol + H2O <=> 1,2-Diacyl-sn-glycerol + Fatty acid (R02250, EC 3.1.1.3). Catalysed by triacylglycerol lipase: AHML_02635, AHML_11555.
Step 2: 1,2-Diacyl-sn-glycerol => 1-Acylglycerol. 1,2-Diacyl-sn-glycerol + H2O <=> 1-Acylglycerol + Fatty acid (R02687, EC 3.1.1.3). Catalysed by triacylglycerol lipase: AHML_02635, AHML_11555.
Step 3: 1-Acylglycerol => Glycerol. Reaction R01351. No gene is listed for this step.

Further reactions
- sn-Glycerol 3-phosphate => 1-Acyl-sn-glycerol 3-phosphate. sn-Glycerol 3-phosphate + Acyl-CoA <=> 1-Acyl-sn-glycerol 3-phosphate + CoA (R00851, EC 2.3.1.15). Catalysed by glycerol-3-phosphate O-acyltransferase: AHML_00940.
- 1-Acyl-sn-glycerol 3-phosphate => Phosphatidate. Phosphatidate + CoA <=> 1-Acyl-sn-glycerol 3-phosphate + Acyl-CoA (R02241, EC 2.3.1.51). Catalysed by 1-acyl-sn-glycerol-3-phosphate acyltransferase: AHML_19885.
- 1,2-Diacyl-sn-glycerol => Triacylglycerol. Triacylglycerol + CoA <=> 1,2-Diacyl-sn-glycerol + Acyl-CoA (R02251, EC 2.3.1.20). Catalysed by wax synthase / diacylglycerol O-acyltransferase: AHML_11585.
- Glycerol => sn-Glycerol 3-phosphate. ATP + Glycerol <=> ADP + sn-Glycerol 3-phosphate (R00847, EC 2.7.1.30). Catalysed by glycerol kinase: glpK (AHML_09060).
- Acyl phosphate + sn-Glycerol 3-phosphate => 1-Acyl-sn-glycerol 3-phosphate. Acyl phosphate + sn-Glycerol 3-phosphate <=> 1-Acyl-sn-glycerol 3-phosphate + Orthophosphate (R12241, EC 2.3.1.275). Catalysed by acyl phosphate:glycerol-3-phosphate acyltransferase: AHML_20370.
- 1,2-Diacyl-sn-glycerol => Phosphatidate. ATP + 1,2-Diacyl-sn-glycerol <=> ADP + Phosphatidate (R02240, EC 2.7.1.107). Catalysed by diacylglycerol kinase (ATP): AHML_14495.
- Digalactosyl-diacylglycerol => 1,2-Diacyl-3-beta-D-galactosyl-sn-glycerol. Digalactosyl-diacylglycerol + H2O <=> 1,2-Diacyl-3-beta-D-galactosyl-sn-glycerol + D-Galactose (R04470, EC 3.2.1.22). Catalysed by alpha-galactosidase: AHML_10260.
- Glycerol <=> Glycerone. Glycerol + NAD+ <=> Glycerone + NADH + H+ (R01034, EC 1.1.1.6). Catalysed by glycerol dehydrogenase: gldA (AHML_10890), gldA (AHML_21170).
- Glycerone => Glycerone phosphate. Phosphoenolpyruvate + Glycerone <=> Pyruvate + Glycerone phosphate (R01012, EC 2.7.1.121). Catalysed by phosphoenolpyruvate---glycerone phosphotransferase subunit DhaK: AHML_21185; phosphoenolpyruvate---glycerone phosphotransferase subunit DhaL: AHML_21180; phosphoenolpyruvate---glycerone phosphotransferase subunit DhaM: AHML_21175.
- D-Glycerate => 2-Phospho-D-glycerate. D-Glycerate + ATP <=> 2-Phospho-D-glycerate + ADP (R08572, EC 2.7.1.165). Catalysed by glycerate 2-kinase: AHML_03300.
- Acyl-[acyl-carrier protein] => Acyl phosphate. Acyl-[acyl-carrier protein] + Orthophosphate <=> Acyl phosphate + Acyl-carrier protein (R12240, EC 2.3.1.274). Catalysed by phosphate acyltransferase: AHML_11695.
